One subsystem of AGORA2 Escherichia coli BL21DE3, a genome-scale metabolic model of Escherichia coli BL21DE3, version 2.01: 17 reactions and 23 genes.

1. 5aizc decarboxylase, EC 4.1.1.21
   5-amino-1-(5-phospho-D-ribosyl)imidazole-4-carboxylate + H+ => 5-amino-1-(5-phospho-D-ribosyl)imidazole + CO2  (cytosol)
   Genes: (B21_RS02455 and B21_RS02460) or B21_RS02455 or B21_RS02460

2. 5-Hydroxyisourate amidohydrolase
   5-Hydroxyisourate + H2O <=> 5-Hydroxy-2-oxo-4-ureido-2,5-dihydro-1H-imidazole-5-carboxylate + H+  (cytosol)
   Genes: B21_RS05650 or WP_000126543.1

3. Adenosine Deaminase, EC 3.5.4.4
   Adenosine + H2O + H+ => Inosine + Ammonium  (cytosol)
   Genes: B21_RS08355 or WP_000567490.1

4. Purine-Nucleoside Phosphorylase (Inosine), EC 2.4.2.1, 2.4.2.15
   Inosine + phosphate <=> Hypoxanthine + alpha-D-Ribose 1-phosphate  (cytosol)
   Genes: B21_RS22495 or WP_000224879.1

5. Purine-Nucleoside Phosphorylase (Deoxyinosine), EC 2.4.2.1, 2.4.2.4
   Deoxyinosine + phosphate <=> 2-Deoxy-D-ribose 1-phosphate + Hypoxanthine  (cytosol)
   Genes: B21_RS22495 or WP_000224879.1

6. Purine-Nucleoside Phosphorylase (Deoxyadenosine), EC 2.4.2.1
   2-deoxyadenosine + phosphate <=> 2-Deoxy-D-ribose 1-phosphate + Adenine  (cytosol)
   Genes: B21_RS22495 or WP_000224879.1

7. Purine-Nucleoside Phosphorylase (Deoxyguanosine), EC 2.4.2.1, 2.4.2.4
   Deoxyguanosine + phosphate <=> 2-Deoxy-D-ribose 1-phosphate + Guanine  (cytosol)
   Genes: B21_RS22495 or WP_000224879.1

8. Guanine Deaminase, EC 3.5.4.3
   Guanine + H2O + H+ => Ammonium + Xanthine  (cytosol)
   Genes: (B21_RS14195 or WP_001301062.1) or (WP_000567490.1 or B21_RS08355)

9. Xanthine phosphoribosyltransferase, reversible, EC 2.4.2.22, 2.4.2.8
   Diphosphate + Xanthosine 5-phosphate <=> 5-Phospho-alpha-D-ribose 1-diphosphate + Xanthine  (cytosol)
   Genes: B21_RS00650 or B21_RS01225 or WP_001291990.1

10. Xanthine:NAD+ Oxidoreductase, EC 1.17.1.4
   H2O + NAD+ + Xanthine => H+ + NADH + Urate  (cytosol)
   Genes: B21_RS01280 or (B21_RS14110 and B21_RS14115 and B21_RS14120)

11. Purine-Nucleoside Phosphorylase (Guanosine), EC 2.4.2.1, 2.4.2.15
   Guanosine + phosphate <=> Guanine + alpha-D-Ribose 1-phosphate  (cytosol)
   Genes: B21_RS22495 or WP_000224879.1

12. Purine nucleoside:orthophosphate ribosyltransferase
   Nebularine + phosphate <=> Purine + alpha-D-Ribose 1-phosphate  (cytosol)
   Genes: WP_000224879.1

13. adenosine hydrolase, EC 3.2.2.8
   Adenosine + H2O => Adenine + D-ribose  (cytosol)
   Genes: B21_RS10850 or B21_RS00165

14. allantoinase, EC 3.5.2.5
   Allantoin + H2O => allantoate + H+  (cytosol)
   Genes: B21_RS02405

15. 5-Nucleotidase (IMP), EC 3.1.3.5, 3.1.3.99
   H2O + IMP => Inosine + phosphate  (cytosol)
   Genes: B21_RS02255

16. ureidoglycolate dehydrogenase, EC 1.1.1.154
   NAD+ + (-)-Ureidoglycolate => H+ + NADH + Oxalureate  (cytosol)
   Genes: (B21_RS02430 or WP_000703906.1) or (B21_RS02430 or WP_000703906.1)

17. (S)-urdglyc[c]:nad[c]P+ oxidoreductase, EC 1.1.1.154
   NADP+ + (-)-Ureidoglycolate <=> H+ + NADPH + Oxalureate  (cytosol)
   Genes: (B21_RS02430 or WP_000703906.1) or (B21_RS02430 or WP_000703906.1)

Genes: B21_RS02455, B21_RS02460, B21_RS05650, WP_000126543.1, B21_RS08355, WP_000567490.1, B21_RS10850, B21_RS00165, B21_RS02405, B21_RS14195, WP_001301062.1, B21_RS02255, WP_000224879.1, B21_RS22495, B21_RS02430, WP_000703906.1, B21_RS00650, B21_RS01225, WP_001291990.1, B21_RS01280, B21_RS14110, B21_RS14115, B21_RS14120

Subsystem: Purine catabolism